One subsystem of AGORA2 Escherichia coli KTE75, a genome-scale metabolic model of Escherichia coli KTE75, version 2.01: 4 reactions and 4 genes.

- Dimethylallyl diphosphate + Isopentenyl diphosphate => Geranyl diphosphate + Diphosphate in the cytosol. Dimethylallyltranstransferase (EC 2.5.1.1), encoded by unknown genes and A1UM_RS16035 and (A1UM_RS23635 or WP_001561538.1).
- Geranyl diphosphate + Isopentenyl diphosphate => Farnesyl diphosphate + Diphosphate in the cytosol. Geranyltranstransferase (EC 2.5.1.10), encoded by (unknown gene and A1UM_RS16035 and unknown gene and (A1UM_RS23635 or WP_001561538.1)) or (WP_001561538.1 or A1UM_RS23635).
- Farnesyl diphosphate + Isopentenyl diphosphate => 2-trans,6-trans,10-trans-geranylgeranyl diphosphate(3-) + Diphosphate in the cytosol. Farnesyltranstransferase (EC 2.5.1.29), encoded by A1UM_RS16035.
- Farnesyl diphosphate + Isopentenyl diphosphate => Diphosphate + trans,trans,cis-Geranylgeranyl diphosphate in the cytosol. Farnesyltranstransferase (Trans, Trans, Cis-Geranylgeranyl Diphosphate-Generating) (EC 2.5.1.-), encoded by A1UM_RS24720.

Genes: A1UM_RS16035, A1UM_RS23635, WP_001561538.1, A1UM_RS24720

Subsystem: Cholesterol metabolism